Porphyrin and chlorophyll metabolism in Anaeromyxobacter sp. (strain K)
Subsystem of Path2Models BMID000000141492, a genome-scale metabolic model of Anaeromyxobacter sp. (strain K). It holds 28 reactions and 34 genes.
The model assigns no subsystems; reactions are grouped by the KEGG pathway of their KEGG reaction, so a group may be only a fragment of its pathway. Arrows are two-way because the pipeline did not curate directions.

- H2O + heme b + Farnesyl diphosphate ⇌ diphosphate(3-) + ferroheme o in the intracellular. protoheme IX farnesyltransferase (EC 2.5.1.-), encoded by AnaeK_0950 or MetaCyc_GHB0_957_MONOMER.
- ferroheme o ⇌ heme a in the intracellular. R07412, encoded by AnaeK_0213.
- ATP + L-glutamate + tRNA(Glu) ⇌ diphosphate(3-) + AMP + L-glutamyl-tRNA(Glu) in the intracellular. L-glutamate:tRNA(Glu) ligase (AMP-forming) (EC 6.1.1.17, 6.1.1.24), encoded by AnaeK_0306 or AnaeK_1251 or MetaCyc_GHB0_1268_MONOMER or MetaCyc_GHB0_308_MONOMER.
- H(+) + NADPH + L-glutamyl-tRNA(Glu) ⇌ (S)-4-amino-5-oxopentanoic acid zwitterion + NADP(+) + tRNA(Glu) in the intracellular. L-glutamate-semialdehyde: NADP+ oxidoreductase(L-glutamyl-tRNA(Glu)-forming) (EC 1.2.1.70), encoded by AnaeK_1362 or AnaeK_1884 or MetaCyc_GHB0_1379_MONOMER or MetaCyc_GHB0_1903_MONOMER.
- 5-aminolevulinate ⇌ (S)-4-amino-5-oxopentanoic acid zwitterion in the intracellular. (S)-4-Amino-5-oxopentanoate 4,5-aminomutase (EC 5.4.3.8), encoded by AnaeK_4480 or MetaCyc_GHB0_4539_MONOMER.
- H2O + NADP(+) + 131-hydroxy-magnesium-protoporphyrin IX 13-monomethyl ester ⇌ H(+) + dioxygen + NADPH + magnesium-protoporphyrin IX 13-monomethyl ester in the intracellular. magnesium-protoporphyrin-IX 13-monomethyl ester,NADPH:oxygen oxidoreductase (hydroxylating) (EC 1.14.13.81), no gene assigned.
- S-adenosyl-L-homocysteine + magnesium-protoporphyrin IX 13-monomethyl ester ⇌ S-adenosyl-L-methionine + Mg-protoporphyrin in the intracellular. S-adenosyl-L-methionine:magnesium-protoporphyrin-IX O-methyltransferase (EC 2.1.1.11), no gene assigned.
- 2 CO(2) + 2 5'-deoxyadenosine + protoporphyrinogen(2-) + 2 L-methionine zwitterion ⇌ 2 S-adenosyl-L-methionine + coproporphyrinogen III(4-) in the intracellular. coproporphyrinogen-III:S-adenosyl-L-methionine oxidoreductase(decarboxylating) (EC 1.3.99.22), encoded by AnaeK_0252 or AnaeK_1148 or AnaeK_1864 or MetaCyc_GHB0_254_MONOMER or MetaCyc_GHB0_1157_MONOMER.
- H(+) + 2 S-adenosyl-L-homocysteine + dihydrosirohydrochlorin ⇌ 2 S-adenosyl-L-methionine + uroporphyrinogen III(8-) in the intracellular. S-adenosyl-L-methionine:uroporphyrin-III C-methyltransferase (EC 2.1.1.107), encoded by AnaeK_3267.
- 4 H(+) + uroporphyrinogen III(8-) ⇌ 4 CO(2) + coproporphyrinogen III(4-) in the intracellular. Uroporphyrinogen-III carboxy-lyase (EC 4.1.1.37), encoded by AnaeK_1147 or MetaCyc_GHB0_1156_MONOMER.
- 2 H(+) + dioxygen + coproporphyrinogen III(4-) ⇌ 2 CO(2) + 2 H2O + protoporphyrinogen(2-) in the intracellular. Coproporphyrinogen:oxygen oxidoreductase(decarboxylating) (EC 1.3.3.3), encoded by AnaeK_1864 or AnaeK_0252 or AnaeK_1148 or MetaCyc_GHB0_1883_MONOMER.
- 4 H(+) + uroporphyrinogen I ⇌ 4 CO(2) + coproporphyrinogen I in the intracellular. Uroporphyrinogen I carboxy-lyase (EC 4.1.1.37), encoded by AnaeK_1147 or MetaCyc_GHB0_1156_MONOMER.
- 3 hydrogen peroxide + Protoporphyrin ⇌ protoporphyrinogen(2-) + 3 dioxygen in the intracellular. protoporphyrinogen-IX:oxygen oxidoreductase (EC 1.3.3.4), no gene assigned.
- 2 H2O + NADP(+) + 131-oxo-magnesium-protoporphyrin IX 13-monomethyl ester ⇌ H(+) + dioxygen + NADPH + 131-hydroxy-magnesium-protoporphyrin IX 13-monomethyl ester in the intracellular. magnesium-protoporphyrin-IX 13-monomethyl ester,NADPH:oxygen oxidoreductase (hydroxylating) (EC 1.14.13.81), no gene assigned.
- 2 H2O + NADP(+) + divinyl protochlorophyllide a ⇌ H(+) + dioxygen + NADPH + 131-oxo-magnesium-protoporphyrin IX 13-monomethyl ester in the intracellular. magnesium-protoporphyrin-IX 13-monomethyl ester,NADPH:oxygen oxidoreductase (hydroxylating) (EC 1.14.13.81), no gene assigned.
- H2O + uroporphyrinogen III(8-) ⇌ preuroporphyrinogen(8-) in the intracellular. Hydroxymethylbilane hydro-lyase(cyclizing) (EC 4.2.1.75), encoded by AnaeK_1364.
- H2O + 4 porphobilinogen(1-) ⇌ 4 NH4(+) + preuroporphyrinogen(8-) in the intracellular. porphobilinogen:(4-[2-carboxyethyl]-3-[carboxymethyl]pyrrol-2-yl)methyltransferase (hydrolysing) (EC 2.5.1.61, 4.2.1.24, 4.3.1.8), encoded by AnaeK_1363.
- H2O + ATP + Mg(2+) + Protoporphyrin ⇌ 3 H(+) + ADP + phosphate + Mg-protoporphyrin in the intracellular. Magnesium-protoporphyrin IX chelatase (EC 6.6.1.1), encoded by MetaCyc_GHB0_3741_MONOMER.
- H(+) + NADPH + monovinyl protochlorophyllide a ⇌ NADP(+) + chlorophyllide a in the intracellular. Chlorophyllide-a:NADP+ 7,8-oxidoreductase (EC 1.3.1.33), no gene assigned.
- reduced ferredoxin + 2 ATP + chlorophyllide a ⇌ oxidized ferredoxin + 2 ADP + 2 phosphate + monovinyl protochlorophyllide a in the intracellular. ATP-dependent ferredoxin:protochlorophyllide-a 7,8-oxidoreductase (EC 1.3.7.7), no gene assigned.
- H(+) + NADPH + divinyl protochlorophyllide a ⇌ NADP(+) + monovinyl protochlorophyllide a in the intracellular. chlorophyllide-a:NADP+ oxidoreductase (EC 1.3.1.33, 1.3.1.75), no gene assigned.
- 2 H(+) + heme b ⇌ Fe(2+) + Protoporphyrin in the intracellular. protoheme ferro-lyase (protoporphyrin-forming) (EC 4.99.1.1), encoded by AnaeK_1149 or MetaCyc_GHB0_1158_MONOMER.
- H(+) + 2 H(+) + siroheme ⇌ Fe(2+) + sirohydrochlorin in the intracellular. S-Adenosyl-L-methionine:uroporphyrin-III C-methyltransferase (EC 4.99.1.4), encoded by AnaeK_3267.
- H(+) + NADH(2-) + sirohydrochlorin ⇌ NAD(+) + dihydrosirohydrochlorin in the intracellular. S-Adenosyl-L-methionine:uroporphyrin-III C-methyltransferase (EC 1.3.1.76, 2.1.1.107), encoded by AnaeK_3267.
- H(+) + 2 H2O + porphobilinogen(1-) ⇌ 2 5-aminolevulinate in the intracellular. 5-aminolevulinate hydro-lyase (adding 5-aminolevulinate and cyclizing; porphobilinogen-forming) (EC 4.2.1.24), encoded by AnaeK_1407 or MetaCyc_GHB0_1424_MONOMER.
- 2 H2O + 2 ATP + 2 L-glutamine zwitterion + hydrogenobyrinate ⇌ 2 H(+) + 2 ADP + 2 L-glutamate + 2 phosphate + hydrogenobyrinate a,c-diamide in the intracellular. R05224 (EC 6.3.5.9), encoded by MetaCyc_GHB0_997_MONOMER or MetaCyc_GHB0_2533_MONOMER or MetaCyc_GHB0_3954_MONOMER or MetaCyc_GHB0_4550_MONOMER.
- H(+) + ATP + cob(I)alamin ⇌ triphosphate(4-) + adenosylcobalamin in the intracellular. ATP:cob(I)alamin Co-beta-adenosyltransferase (EC 2.5.1.17), encoded by MetaCyc_GHB0_3611_MONOMER.
- H(+) + cob(I)inamide + ATP ⇌ triphosphate(4-) + adenosylcobinamide in the intracellular. ATP:cobinamide Cobeta-adenosyltransferase (EC 2.5.1.17), encoded by MetaCyc_GHB0_3611_MONOMER.

Genes: AnaeK_0252, AnaeK_1148, AnaeK_1864, MetaCyc_GHB0_254_MONOMER, MetaCyc_GHB0_1157_MONOMER, MetaCyc_GHB0_1883_MONOMER, AnaeK_0950, MetaCyc_GHB0_957_MONOMER, AnaeK_1149, MetaCyc_GHB0_1158_MONOMER, AnaeK_1147, MetaCyc_GHB0_1156_MONOMER, AnaeK_1364, AnaeK_3267, AnaeK_1363, AnaeK_1407, MetaCyc_GHB0_1424_MONOMER, AnaeK_4480, MetaCyc_GHB0_4539_MONOMER, AnaeK_1362, AnaeK_1884, MetaCyc_GHB0_1379_MONOMER, MetaCyc_GHB0_1903_MONOMER, AnaeK_0306, AnaeK_1251, MetaCyc_GHB0_1268_MONOMER, MetaCyc_GHB0_308_MONOMER, AnaeK_0213, MetaCyc_GHB0_997_MONOMER, MetaCyc_GHB0_2533_MONOMER, MetaCyc_GHB0_3954_MONOMER, MetaCyc_GHB0_4550_MONOMER, MetaCyc_GHB0_3741_MONOMER, MetaCyc_GHB0_3611_MONOMER